Cardiolipin Biosynthesis CL(8:0/10:0/20:0/20:0) (SMP0304385)

Organism: Mus musculus
Category: Metabolite Pathway / Metabolic
Propagated by homology from SMP0226383

Summary
Cardiolipin (CL) is an important component of the inner mitochondrial membrane where it constitutes about 20% of the total lipid composition. It is essential for the optimal function of numerous enzymes that are involved in mitochondrial energy metabolism (Wikipedia). Cardiolipin biosynthesis occurs mainly in the mitochondria, but there also exists an alternative synthesis route for CDP-diacylglycerol that takes place in the endoplasmic reticulum. This second route may supplement this pathway. All membrane-localized enzymes are coloured dark green in the image. First, dihydroxyacetone phosphate (or glycerone phosphate) from glycolysis is used by the cytosolic enzyme glycerol-3-phosphate dehydrogenase [NAD(+)] to synthesize sn-glycerol 3-phosphate. Second, the mitochondrial outer membrane enzyme glycerol-3-phosphate acyltransferase esterifies an acyl-group to the sn-1 position of sn-glycerol 3-phosphate to form 1-acyl-sn-glycerol 3-phosphate (lysophosphatidic acid or LPA). Third, the enzyme 1-acyl-sn-glycerol-3-phosphate acyltransferase converts LPA into phosphatidic acid (PA or 1,2-diacyl-sn-glycerol 3-phosphate) by esterifying an acyl-group to the sn-2 position of the glycerol backbone. PA is then transferred to the inner mitochondrial membrane to continue cardiolipin synthesis. Fourth, magnesium-dependent phosphatidate cytidylyltransferase catalyzes the conversion of PA into CDP-diacylglycerol. Fifth, CDP-diacylglycerol--glycerol-3-phosphate 3-phosphatidyltransferase synthesizes phosphatidylglycerophosphate (PGP). Sixth, phosphatidylglycerophosphatase and protein-tyrosine phosphatase dephosphorylates PGP to form phosphatidylglycerol (PG). Last, cardiolipin synthase catalyzes the synthesis of cardiolipin by transferring a phosphatidyl group from a second CDP-diacylglycerol to PG. It requires a divalent metal cation cofactor.

References
PMID 3027100, PMID 3755721, PMID 3015943